# Biosynthesis of amino acids - Hymenobacter latericius
KEGG pathway hyq01230
Organism: Hymenobacter latericius (Prokaryotes > Bacteria > Bacteroidota > Hymenobacter)
Projected from a reference pathway through KEGG orthologs, so not all of it need apply to this organism.
Only part of this genome's gene assignments is listed here.
Class: Pathway map

Histidine biosynthesis, PRPP => histidine (module M00026, complete in this genome)
(1) 5-Phospho-alpha-D-ribose 1-diphosphate => 1-(5-Phospho-D-ribosyl)-ATP. 1-(5-Phospho-D-ribosyl)-ATP + Diphosphate <=> ATP + 5-Phospho-alpha-D-ribose 1-diphosphate (R01071, EC 2.4.2.17). Catalysed by ATP phosphoribosyltransferase: hisG (OIS50_05420).
(2) 1-(5-Phospho-D-ribosyl)-ATP => Phosphoribosyl-AMP. 1-(5-Phospho-D-ribosyl)-ATP + H2O <=> Phosphoribosyl-AMP + Diphosphate (R04035, EC 3.6.1.31). Catalysed by phosphoribosyl-AMP cyclohydrolase / phosphoribosyl-ATP pyrophosphohydrolase: hisIE (OIS50_05385).
(3) Phosphoribosyl-AMP => 5-(5-Phospho-D-ribosylaminoformimino)-1-(5-phosphoribosyl)-imidazole-4-carboxamide. Phosphoribosyl-AMP + H2O <=> 5-(5-Phospho-D-ribosylaminoformimino)-1-(5-phosphoribosyl)-imidazole-4-carboxamide (R04037, EC 3.5.4.19). Catalysed by phosphoribosyl-AMP cyclohydrolase / phosphoribosyl-ATP pyrophosphohydrolase: hisIE.
(4) 5-(5-Phospho-D-ribosylaminoformimino)-1-(5-phosphoribosyl)-imidazole-4-carboxamide => N-(5'-Phospho-D-1'-ribulosylformimino)-5-amino-1-(5''-phospho-D-ribosyl)-4-imidazolecarboxamide. Reaction R04640.
(5) N-(5'-Phospho-D-1'-ribulosylformimino)-5-amino-1-(5''-phospho-D-ribosyl)-4-imidazolecarboxamide => D-erythro-1-(Imidazol-4-yl)glycerol 3-phosphate. N-(5'-Phospho-D-1'-ribulosylformimino)-5-amino-1-(5''-phospho-D-ribosyl)-4-imidazolecarboxamide + L-Glutamine <=> D-erythro-1-(Imidazol-4-yl)glycerol 3-phosphate + 1-(5'-Phosphoribosyl)-5-amino-4-imidazolecarboxamide + L-Glutamate (R04558, EC 4.3.2.10). Catalysed by imidazole glycerol-phosphate synthase subunit HisH: hisH (OIS50_05400).
(6) D-erythro-1-(Imidazol-4-yl)glycerol 3-phosphate => 3-(Imidazol-4-yl)-2-oxopropyl phosphate. D-erythro-1-(Imidazol-4-yl)glycerol 3-phosphate <=> 3-(Imidazol-4-yl)-2-oxopropyl phosphate + H2O (R03457, EC 4.2.1.19). Catalysed by imidazoleglycerol-phosphate dehydratase / histidinol-phosphatase: hisB (OIS50_05405).
(7) 3-(Imidazol-4-yl)-2-oxopropyl phosphate => L-Histidinol phosphate. L-Histidinol phosphate + 2-Oxoglutarate <=> 3-(Imidazol-4-yl)-2-oxopropyl phosphate + L-Glutamate (R03243, EC 2.6.1.9). Catalysed by histidinol-phosphate aminotransferase: hisC (OIS50_05410).
(8) L-Histidinol phosphate => L-Histidinol. L-Histidinol phosphate + H2O <=> L-Histidinol + Orthophosphate (R03013, EC 3.1.3.15). Catalysed by imidazoleglycerol-phosphate dehydratase / histidinol-phosphatase: hisB.
(9) L-Histidinol => L-Histidinal. L-Histidinol + NAD+ <=> L-Histidinal + NADH + H+ (R03012, EC 1.1.1.23). Catalysed by histidinol dehydrogenase: hisD (OIS50_05415).
(10) L-Histidinal => L-Histidine. L-Histidinal + H2O + NAD+ <=> L-Histidine + NADH + H+ (R01163, EC 1.1.1.23). Catalysed by histidinol dehydrogenase: hisD.

Arginine biosynthesis, glutamate => acetylcitrulline => arginine (module M00845, partly present)
(1) L-Glutamate => N-Acetyl-L-glutamate. Reaction R00259.
(2) N-Acetyl-L-glutamate => N-Acetyl-L-glutamate 5-phosphate. ATP + N-Acetyl-L-glutamate <=> ADP + N-Acetyl-L-glutamate 5-phosphate (R02649, EC 2.7.2.8). Catalysed by acetylglutamate kinase: argB (OIS50_13845).
(3) N-Acetyl-L-glutamate 5-phosphate => N-Acetyl-L-glutamate 5-semialdehyde. N-Acetyl-L-glutamate 5-semialdehyde + Orthophosphate + NADP+ <=> N-Acetyl-L-glutamate 5-phosphate + NADPH + H+ (R03443, EC 1.2.1.38). Catalysed by N-acetyl-gamma-glutamyl-phosphate reductase: argC (OIS50_13860).
(4) N-Acetyl-L-glutamate 5-semialdehyde => N-Acetylornithine. Reaction R02283.
(5) N-Acetylornithine + Carbamoyl phosphate => N-Acetyl-L-citrulline. Reaction R07245.
(6) N-Acetyl-L-citrulline => L-Citrulline. N-Acetyl-L-citrulline + H2O <=> Acetate + L-Citrulline (R09107, EC 3.5.1.16). Catalysed by acetylornithine deacetylase: OIS50_13840.
(7) L-Citrulline + L-Aspartate => N-(L-Arginino)succinate. ATP + L-Citrulline + L-Aspartate <=> AMP + Diphosphate + N-(L-Arginino)succinate (R01954, EC 6.3.4.5). Catalysed by argininosuccinate synthase: argG (OIS50_13855).
(8) N-(L-Arginino)succinate => L-Arginine + Fumarate. N-(L-Arginino)succinate <=> Fumarate + L-Arginine (R01086, EC 4.3.2.1). Catalysed by argininosuccinate lyase: argH (OIS50_13835).

Glycolysis, core module involving three-carbon compounds (module M00002, partly present)
(1) Glycerone phosphate <=> D-Glyceraldehyde 3-phosphate. D-Glyceraldehyde 3-phosphate <=> Glycerone phosphate (R01015, EC 5.3.1.1). Catalysed by triosephosphate isomerase (TIM): tpiA (OIS50_17205).
(2) D-Glyceraldehyde 3-phosphate <=> 3-Phospho-D-glyceroyl phosphate. D-Glyceraldehyde 3-phosphate + Orthophosphate + NAD+ <=> 3-Phospho-D-glyceroyl phosphate + NADH + H+ (R01061, EC 1.2.1.12). Catalysed by glyceraldehyde 3-phosphate dehydrogenase (phosphorylating): gap (OIS50_03420).
(3) 3-Phospho-D-glyceroyl phosphate <=> 3-Phospho-D-glycerate. Reaction R01512.
(4) 3-Phospho-D-glycerate <=> 2-Phospho-D-glycerate. 2-Phospho-D-glycerate <=> 3-Phospho-D-glycerate (R01518, EC 5.4.2.12). Catalysed by 2,3-bisphosphoglycerate-independent phosphoglycerate mutase: gpmI (OIS50_14630).
(5) 2-Phospho-D-glycerate <=> Phosphoenolpyruvate. Reaction R00658.
(6) Phosphoenolpyruvate => Pyruvate. ATP + Pyruvate <=> ADP + Phosphoenolpyruvate (R00200, EC 2.7.1.40). Catalysed by pyruvate kinase: pyk (OIS50_10510).

Formaldehyde assimilation, ribulose monophosphate pathway (module M00345, partly present)
(1) D-Ribulose 5-phosphate + Formaldehyde <=> D-arabino-Hex-3-ulose 6-phosphate. Reaction R05338.
(2) D-arabino-Hex-3-ulose 6-phosphate <=> D-Fructose 6-phosphate. Reaction R05339.
(3) D-Fructose 6-phosphate <=> D-Fructose 1,6-bisphosphate. ATP + D-Fructose 6-phosphate <=> ADP + D-Fructose 1,6-bisphosphate (R00756, EC 2.7.1.11). Catalysed by 6-phosphofructokinase 1: pfkA (OIS50_03060).
(4) D-Fructose 1,6-bisphosphate <=> D-Glyceraldehyde 3-phosphate. D-Fructose 1,6-bisphosphate <=> Glycerone phosphate + D-Glyceraldehyde 3-phosphate (R01068, EC 4.1.2.13). Catalysed by fructose-bisphosphate aldolase, class II: fbaA (OIS50_10475); fructose-bisphosphate aldolase, class I: OIS50_18830.

Further reactions
* (2S,4S)-4-Hydroxy-2,3,4,5-tetrahydrodipicolinate => 2,3,4,5-Tetrahydrodipicolinate. 2,3,4,5-Tetrahydrodipicolinate + NAD+ + H2O <=> (2S,4S)-4-Hydroxy-2,3,4,5-tetrahydrodipicolinate + NADH + H+ (R04198, EC 1.17.1.8). Catalysed by 4-hydroxy-tetrahydrodipicolinate reductase: dapB (OIS50_00680).
* (2S,4S)-4-Hydroxy-2,3,4,5-tetrahydrodipicolinate => 2,3,4,5-Tetrahydrodipicolinate. 2,3,4,5-Tetrahydrodipicolinate + NADP+ + H2O <=> (2S,4S)-4-Hydroxy-2,3,4,5-tetrahydrodipicolinate + NADPH + H+ (R04199, EC 1.17.1.8). Catalysed by 4-hydroxy-tetrahydrodipicolinate reductase: dapB.
* LL-2,6-Diaminoheptanedioate <=> meso-2,6-Diaminoheptanedioate (R02735, EC 5.1.1.7). Catalysed by diaminopimelate epimerase: dapF (OIS50_17995).
* L-Homoserine => O-Succinyl-L-homoserine. Succinyl-CoA + L-Homoserine <=> CoA + O-Succinyl-L-homoserine (R01777, EC 2.3.1.46). Catalysed by homoserine O-acetyltransferase/O-succinyltransferase: metX (OIS50_11945).
* 2-Dehydro-3-deoxy-D-arabino-heptonate 7-phosphate => 3-Dehydroquinate. 2-Dehydro-3-deoxy-D-arabino-heptonate 7-phosphate <=> 3-Dehydroquinate + Orthophosphate (R03083, EC 4.2.3.4). Catalysed by 3-dehydroquinate synthase: aroB (OIS50_09820).
* 3-Dehydroquinate => 3-Dehydroshikimate. 3-Dehydroquinate <=> 3-Dehydroshikimate + H2O (R03084, EC 4.2.1.10). Catalysed by 3-dehydroquinate dehydratase II: aroQ (OIS50_06470).
* L-Methionine => S-Adenosyl-L-methionine. Orthophosphate + Diphosphate + S-Adenosyl-L-methionine <=> ATP + L-Methionine + H2O (R00177, EC 2.5.1.6). Catalysed by S-adenosylmethionine synthetase: metK (OIS50_17410).
* L-Cystathionine => L-Cysteine. L-Cystathionine + H2O <=> L-Cysteine + Ammonia + 2-Oxobutanoate (R01001, EC 4.4.1.1). Catalysed by cystathionine gamma-lyase: OIS50_18815.
* Indoleglycerol phosphate => L-Tryptophan. L-Serine + Indoleglycerol phosphate <=> L-Tryptophan + D-Glyceraldehyde 3-phosphate + H2O (R02722, EC 4.2.1.20). Catalysed by tryptophan synthase alpha chain: trpA (OIS50_07640).
* N-Acetylornithine => L-Ornithine. N-Acetylornithine + H2O <=> Acetate + L-Ornithine (R00669, EC 3.5.1.16). Catalysed by acetylornithine deacetylase: OIS50_13840.
* L-Arginine => L-Ornithine + Urea. L-Arginine + H2O <=> L-Ornithine + Urea (R00551, EC 3.5.3.1). Catalysed by arginase: OIS50_01315.
* D-Erythrose 4-phosphate + D-Fructose 6-phosphate <=> Sedoheptulose 7-phosphate + D-Glyceraldehyde 3-phosphate. Sedoheptulose 7-phosphate + D-Glyceraldehyde 3-phosphate <=> D-Erythrose 4-phosphate + D-Fructose 6-phosphate (R08575, EC 2.2.1.2). Catalysed by transaldolase: fsa (OIS50_07325).
* D-Ribulose 5-phosphate <=> D-Ribose 5-phosphate. D-Ribose 5-phosphate <=> D-Ribulose 5-phosphate (R01056, EC 5.3.1.6). Catalysed by ribose 5-phosphate isomerase B: rpiB (OIS50_14915).
* O-Phospho-L-homoserine => L-Threonine. O-Phospho-L-homoserine + H2O <=> L-Threonine + Orthophosphate (R01466, EC 4.2.3.1). Catalysed by threonine synthase: OIS50_10740.
* (S)-1-Pyrroline-5-carboxylate => L-Proline. L-Proline + NADP+ <=> (S)-1-Pyrroline-5-carboxylate + NADPH + H+ (R01251, EC 1.5.1.2). Catalysed by pyrroline-5-carboxylate reductase: proC (OIS50_00785).
* Phenylpyruvate => L-Phenylalanine. L-Phenylalanine + 2-Oxoglutarate <=> Phenylpyruvate + L-Glutamate (R00694, EC 2.6.1.1, 2.6.1.9). Catalysed by aspartate aminotransferase: OIS50_09325; histidinol-phosphate aminotransferase: hisC.
* 3-(4-Hydroxyphenyl)pyruvate => L-Tyrosine. L-Tyrosine + 2-Oxoglutarate <=> 3-(4-Hydroxyphenyl)pyruvate + L-Glutamate (R00734, EC 2.6.1.1, 2.6.1.9). Catalysed by aspartate aminotransferase: OIS50_09325; histidinol-phosphate aminotransferase: hisC.
* Isocitrate => 2-Oxoglutarate. Isocitrate + NADP+ <=> 2-Oxoglutarate + CO2 + NADPH + H+ (R00267, EC 1.1.1.42). Catalysed by isocitrate dehydrogenase: OIS50_07375.
* O-Acetyl-L-serine + Hydrogen sulfide => L-Cysteine. O-Acetyl-L-serine + Hydrogen sulfide <=> L-Cysteine + Acetate (R00897, EC 2.5.1.47). Catalysed by cysteine synthase: cysK (OIS50_10360).
* D-Ribose 5-phosphate => 5-Phospho-alpha-D-ribose 1-diphosphate. ATP + D-Ribose 5-phosphate <=> AMP + 5-Phospho-alpha-D-ribose 1-diphosphate (R01049, EC 2.7.6.1). Catalysed by ribose-phosphate pyrophosphokinase: OIS50_10605.
* L-Aspartate <=> Oxaloacetate. L-Aspartate + 2-Oxoglutarate <=> Oxaloacetate + L-Glutamate (R00355, EC 2.6.1.1). Catalysed by aspartate aminotransferase: OIS50_09325.
* L-Aspartate => L-Asparagine. ATP + L-Aspartate + L-Glutamine + H2O <=> AMP + Diphosphate + L-Asparagine + L-Glutamate (R00578, EC 6.3.5.4). Catalysed by asparagine synthase (glutamine-hydrolysing): asnB (OIS50_10325).
* L-Glutamate => L-Glutamine. ATP + L-Glutamate + Ammonia <=> ADP + Orthophosphate + L-Glutamine (R00253, EC 6.3.1.2). Catalysed by glutamine synthetase: OIS50_04105.
* (S)-1-Pyrroline-5-carboxylate => L-Proline. L-Proline + NAD+ <=> (S)-1-Pyrroline-5-carboxylate + NADH + H+ (R01248, EC 1.5.1.2). Catalysed by pyrroline-5-carboxylate reductase: proC.
* O-Phospho-L-serine => L-Cysteine. O-Phospho-L-serine + Hydrogen sulfide <=> L-Cysteine + Orthophosphate (R07274, EC 2.5.1.47). Catalysed by cysteine synthase: cysK.
* L-Histidinol => L-Histidine. L-Histidinol + 2 NAD+ + H2O <=> L-Histidine + 2 NADH + 2 H+ (R01158, EC 1.1.1.23). Catalysed by histidinol dehydrogenase: hisD.

Modules complete in this genome
* Cysteine biosynthesis, serine => cysteine (M00021)
* Tryptophan biosynthesis, chorismate => tryptophan (M00023)
* Histidine biosynthesis, PRPP => histidine (M00026)
* Citrate cycle, first carbon oxidation, oxaloacetate => 2-oxoglutarate (M00010)
* PRPP biosynthesis, ribose-5P => PRPP (M00005)
* Pentose phosphate pathway, non-oxidative phase, fructose-6P => ribose-5P (M00007)
